blankName (saracardoso/Metabolic_Models): Omega-6 fatty acid metabolism
Organism: Homo sapiens
39 reactions and 38 genes.

reaction | equation | compartment | EC | gene rule | PMID
MAR02368 | H+ + linoleoyl-CoA + NADPH + O2 -> gamma-linolenoyl-CoA + 2 H2O + NADP+ | cytosol | 1.14.19.3 | FADS2 or FADS1 or FADS3 | -
MAR02371 | gamma-linolenoyl-CoA + H+ + malonyl-CoA -> 3-oxo-dihomo-gamma-linolenoyl-CoA + CO2 + CoA | cytosol | 2.3.1.199 | ELOVL5 or ELOVL1 or ELOVL4 or ELOVL3 or ELOVL7 or ELOVL6 or ELOVL2 | 10970790, 10970790
MAR02374 | 3-oxo-dihomo-gamma-linolenoyl-CoA + H+ + NADPH -> 3(S)-hydroxy-dihomo-gamma-linolenoyl-CoA + NADP+ | cytosol | - | - | -
MAR02376 | 3(S)-hydroxy-dihomo-gamma-linolenoyl-CoA -> H2O + trans-2-cis,cis,cis-8,11,14-eicosatetraenoyl-CoA | cytosol | - | - | -
MAR02378 | H+ + NADPH + trans-2-cis,cis,cis-8,11,14-eicosatetraenoyl-CoA -> dihomo-gamma-linolenoyl-CoA + NADP+ | cytosol | 1.3.1.93 | TECR or TECRL | 10970790, 10970790
MAR02380 | dihomo-gamma-linolenoyl-CoA + H+ + NADPH + O2 -> arachidonyl-CoA + 2 H2O + NADP+ | cytosol | 1.14.19.- | FADS2 or FADS1 or FADS3 | -
MAR02383 | arachidonyl-CoA + H+ + malonyl-CoA -> 3-oxo-docosa-7,10,13,16-all-cis-tetraenoyl-CoA + CO2 + CoA | cytosol | 2.3.1.199 | ELOVL5 or ELOVL1 or ELOVL4 or ELOVL3 or ELOVL7 or ELOVL6 or ELOVL2 | 10970790, 10970790
MAR02387 | 3-oxo-docosa-7,10,13,16-all-cis-tetraenoyl-CoA + H+ + NADPH -> 3(S)-hydroxy-docosa-7,10,13,16-all-cis-tetraenoyl-CoA + NADP+ | cytosol | 1.1.1.330 | HSD17B12 | 10970790, 10970790
MAR02389 | 3(S)-hydroxy-docosa-7,10,13,16-all-cis-tetraenoyl-CoA -> (2E,7Z,10Z,13Z,16Z)-docosapentaenoyl-CoA + H2O | cytosol | 4.2.1.134 | HACD3 or HIGD2A or HACD1 or HACD4 or HACD2 | 10970790, 10970790
MAR02391 | (2E,7Z,10Z,13Z,16Z)-docosapentaenoyl-CoA + H+ + NADPH -> (7Z,10Z,13Z,16Z)-docosatetraenoyl-CoA + NADP+ | cytosol | - | - | -
MAR02393 | (7Z,10Z,13Z,16Z)-docosatetraenoyl-CoA + H+ + NADPH + O2 -> (4Z,7Z,10Z,13Z,16Z)-docosapentaenoyl-CoA + 2 H2O + NADP+ | cytosol | - | - | - Closed in the default model.
MAR02395 | (7Z,10Z,13Z,16Z)-docosatetraenoyl-CoA + H+ + malonyl-CoA -> 3-oxo-tetracosa-9,12,15,18-all-cis-tetraenoyl-CoA + CO2 + CoA | cytosol | 2.3.1.199 | ELOVL5 or ELOVL1 or ELOVL4 or ELOVL3 or ELOVL7 or ELOVL6 or ELOVL2 | -
MAR02397 | 3-oxo-tetracosa-9,12,15,18-all-cis-tetraenoyl-CoA + H+ + NADPH -> 3(S)-hydroxy-tetracosa-12,15,18,21-all-cis-tetraenoyl-CoA + NADP+ | cytosol | 1.1.1.330 | HSD17B12 | 10970790, 10970790
MAR02399 | 3(S)-hydroxy-tetracosa-12,15,18,21-all-cis-tetraenoyl-CoA -> 2-trans-9,12,15,18-all-cis-tetracosapentaenoyl-CoA + H2O | cytosol | 4.2.1.134 | HACD3 or HIGD2A or HACD1 or HACD4 or HACD2 | 10970790, 10970790
MAR02401 | 2-trans-9,12,15,18-all-cis-tetracosapentaenoyl-CoA + H+ + NADPH -> (9Z,12Z,15Z,18Z)-tetracosatetraenoyl-CoA + NADP+ | cytosol | 1.3.1.93 | TECR or TECRL | 10970790, 10970790
MAR02403 | (9Z,12Z,15Z,18Z)-tetracosatetraenoyl-CoA + H+ + NADPH + O2 -> (6Z,9Z,12Z,15Z,18Z)-tetracosapentaenoyl-CoA + 2 H2O + NADP+ | cytosol | - | - | - Closed in the default model.
MAR02415 | dihomo-gamma-linolenoyl-CoA + H+ + malonyl-CoA -> 3-oxo-docosa-cis,cis,cis-10,13,16-trienoyl-CoA + CO2 + CoA | cytosol | 2.3.1.199 | ELOVL5 or ELOVL1 or ELOVL4 or ELOVL3 or ELOVL7 or ELOVL6 or ELOVL2 | 10970790, 10970790
MAR02417 | 3-oxo-docosa-cis,cis,cis-10,13,16-trienoyl-CoA + H+ + NADPH -> 3(S)-hydroxy-10,13,16-all-cis-docosatrienoyl-CoA + NADP+ | cytosol | 1.1.1.330 | HSD17B12 | 10970790, 10970790
MAR02419 | 3(S)-hydroxy-10,13,16-all-cis-docosatrienoyl-CoA -> H2O + trans,cis,cis,cis-2,10,13,16-docosatetraenoyl-CoA | cytosol | 4.2.1.134 | HACD3 or HIGD2A or HACD1 or HACD4 or HACD2 | 10970790, 10970790
MAR02421 | H+ + NADPH + trans,cis,cis,cis-2,10,13,16-docosatetraenoyl-CoA -> 10,13,16-docosatrienoyl-CoA + NADP+ | cytosol | 1.3.1.93 | TECR or TECRL | 10970790, 10970790
MAR02408 | (6Z,9Z,12Z,15Z,18Z)-tetracosapentaenoyl-CoA + O2 -> H2O2 + trans-2-all-cis-6,9,12,15,18-tetracosahexaenoyl-CoA | peroxisome | 1.3.3.6 | ACOX3 or ACOX1 | 11734209, 11734209
MAR02409 | H2O + trans-2-all-cis-6,9,12,15,18-tetracosahexaenoyl-CoA -> 3(S)-hydroxy-tetracosa-6,9,12,15,18-all-cis-pentaenoyl-CoA | peroxisome | 4.2.1.17 | HADHA and EHHADH and ECI1 and ECI2 | 11734209, 11734209
MAR02410 | 3(S)-hydroxy-tetracosa-6,9,12,15,18-all-cis-pentaenoyl-CoA + NAD+ -> 3-oxo-all-cis-6,9,12,15,18-tetracosapentaenoyl-CoA + H+ + NADH | peroxisome | 1.1.1.35, 1.1.1.211 | ACAA1 and EHHADH and HSD17B4 | 11734209, 11734209
MAR02411 | 3-oxo-all-cis-6,9,12,15,18-tetracosapentaenoyl-CoA + CoA -> (4Z,7Z,10Z,13Z,16Z)-docosapentaenoyl-CoA + acetyl-CoA | peroxisome | 2.3.1.16 | ACAA1 and MYO5B | 11734209, 11734209
MAR02423 | H+ + linoleoyl-CoA + malonyl-CoA -> 3-oxoeicosa-cis,cis-11,14-dienoyl-CoA + CO2 + CoA | cytosol | 2.3.1.199 | ELOVL5 or ELOVL1 or ELOVL4 or ELOVL3 or ELOVL7 or ELOVL6 or ELOVL2 | 10970790, 10970790
MAR02426 | 3-oxoeicosa-cis,cis-11,14-dienoyl-CoA + H+ + NADPH -> (3S)-hydroxy-eicosa-cis,cis-11,14-dienoyl-CoA + NADP+ | cytosol | 1.1.1.330 | HSD17B12 | 10970790, 10970790
MAR02428 | (3S)-hydroxy-eicosa-cis,cis-11,14-dienoyl-CoA -> H2O + trans,cis,cis-2,11,14-eicosatrienoyl-CoA | cytosol | 4.2.1.134 | HACD3 or HIGD2A or HACD1 or HACD4 or HACD2 | 10970790, 10970790
MAR02430 | H+ + NADPH + trans,cis,cis-2,11,14-eicosatrienoyl-CoA -> (11Z,14Z)-eicosadienoyl-CoA + NADP+ | cytosol | 1.3.1.93 | TECR or TECRL | 10970790, 10970790
MAR02433 | (11Z,14Z)-eicosadienoyl-CoA + H+ + malonyl-CoA -> 3-oxodocasa-cis,cis-13,16-dienoyl-CoA + CO2 + CoA | cytosol | 2.3.1.199 | ELOVL5 or ELOVL1 or ELOVL4 or ELOVL3 or ELOVL7 or ELOVL6 or ELOVL2 | 10970790, 10970790
MAR02434 | 3-oxodocasa-cis,cis-13,16-dienoyl-CoA + H+ + NADPH -> (3S)-hydroxy-docasa-cis,cis-13,16-dienoyl-CoA + NADP+ | cytosol | 1.1.1.330 | HSD17B12 | 10970790, 10970790
MAR02435 | (3S)-hydroxy-docasa-cis,cis-13,16-dienoyl-CoA -> H2O + trans,cis,cis-2,13,16-docasatrienoyl-CoA | cytosol | 4.2.1.134 | HACD3 or HIGD2A or HACD1 or HACD4 or HACD2 | 10970790, 10970790
MAR02436 | H+ + NADPH + trans,cis,cis-2,13,16-docasatrienoyl-CoA -> (13Z,16Z)-docosadienoyl-CoA + NADP+ | cytosol | 1.3.1.93 | TECR or TECRL | 10970790, 10970790
MAR03452 | FAD + gamma-linolenoyl-CoA -> (2E,6Z,9Z,12Z)-octadecatetraenoyl-CoA + FADH2 | mitochondria | 1.3.8.7, 1.3.8.8, 1.3.8.9, 1.3.99.- | ACADVL or ACADL or ACADM or ACAD9 | 10407780, 7775433
MAR03453 | (2E,6Z,9Z,12Z)-octadecatetraenoyl-CoA + H2O -> 3(S)-hydroxy-(6Z,9Z,12Z)-octadecatrienoyl-CoA | mitochondria | 4.2.1.17 | HADHA and EHHADH and ECHS1 | 10407780, 7775433
MAR03454 | 3(S)-hydroxy-(6Z,9Z,12Z)-octadecatrienoyl-CoA + NAD+ <-> 3-oxo-(6Z,9Z,12Z)-octadecatrienoyl-CoA + H+ + NADH | mitochondria | 1.1.1.35, 1.1.1.211 | HSD17B10 and HADHA and HADH | 10407780, 7775433
MAR03455 | (4Z,7Z,10Z)-hexadecatrienoyl-CoA + acetyl-CoA <-> 3-oxo-(6Z,9Z,12Z)-octadecatrienoyl-CoA + CoA | mitochondria | 2.3.1.16, 1.1.1.211 | HADHA and HADHB and ACAA2 | 10407780, 7775433
MAR03456 | (4Z,7Z,10Z)-hexadecatrienoyl-CoA + O2 -> (2E,4Z,7Z,10Z)-hexadecatetraenoyl-CoA + H2O2 | mitochondria | 1.3.8.7, 1.3.8.8, 1.3.8.9, 1.3.99.- | ACADVL or ACADL or ACADM or ACAD9 | 10407780, 7775433
MAR03457 | (2E,4Z,7Z,10Z)-hexadecatetraenoyl-CoA + H+ + NADPH <-> (3Z,7Z,10Z)-hexadecatrienoyl-CoA + NADP+ | mitochondria | 1.3.1.34 | DECR1 or DECR2 | 10407780, 7775433
MAR03458 | (3Z,7Z,10Z)-hexadecatrienoyl-CoA -> trans,cis,cis-2,7,10-hexadecatrienoyl-CoA | mitochondria | 5.3.3.8 | ECI1 or ECI2 | 10407780, 7775433

Genes: FADS2, FADS1, FADS3, ELOVL5, ELOVL1, ELOVL4, ELOVL3, ELOVL7, ELOVL6, ELOVL2, TECR, TECRL, HSD17B12, HACD3, HIGD2A, HACD1, HACD4, HACD2, ACOX3, ACOX1, HADHA, EHHADH, ECI1, ECI2, ACAA1, HSD17B4, MYO5B, ACADVL, ACADL, ACADM, ACAD9, ECHS1, HSD17B10, HADH, HADHB, ACAA2, DECR1, DECR2